De Novo Triacylglycerol Biosynthesis TG(18:2(9Z,12Z)/20:4(5Z,8Z,11Z,14Z)/22:5(4Z,7Z,10Z,13Z,16Z)) (SMP0066786, PW067796)

Organism: Mus musculus
Category: Metabolic

Description:
A triglyceride (TG, triacylglycerol, TAG, or triacylglyceride) is an ester derived from glycerol and three fatty acids. Triglycerides are the main constituents of body fat in humans and other animals, as well as vegetable fat. They are also present in the blood to enable the bidirectional transference of adipose fat and blood glucose from the liver, and are a major component of human skin oils (Wikipedia). De novo biosynthesis of triglycerides is also known as the phosphatidic acid pathway, and it is mainly associated with the liver and adipose tissue. All membrane-localized enzymes are coloured dark green in the image. First, dihydroxyacetone phosphate (or glycerone phosphate) from glycolysis is used by the cytosolic enzyme glycerol-3-phosphate dehydrogenase [NAD(+)] to synthesize sn-glycerol 3-phosphate. Second, the mitochondrial outer membrane enzyme glycerol-3-phosphate acyltransferase esterifies an acyl-group to the sn-1 position of sn-glycerol 3-phosphate to form 1-acyl-sn-glycerol 3-phosphate (lysophosphatidic acid or LPA). The next three steps are localized to the endoplasmic reticulum membrane. The enzyme 1-acyl-sn-glycerol-3-phosphate acyltransferase converts LPA into phosphatidic acid (1,2-diacyl-sn-glycerol 3-phosphate) by esterifying an acyl-group to the sn-2 position of the glycerol backbone. Next, magnesium-dependent phosphatidate phosphatase catalyzes the conversion of phosphatidic acid into diacylglycerol. Last, the enzyme diacylglycerol O-acyltransferase synthesizes triacylglycerol from diacylglycerol and a fatty acyl-CoA.

Proteins:
Diacylglycerol O-acyltransferase 1 (Dgat1, Q9Z2A7); Glycerol-3-phosphate acyltransferase 1, mitochondrial (Gpam, Q61586); Phosphatidate phosphatase LPIN1 (Lpin1, Q91ZP3); 1-acyl-sn-glycerol-3-phosphate acyltransferase beta (Agpat2, Q8K3K7); Glycerol-3-phosphate dehydrogenase [NAD(+)], cytoplasmic (Gpd1, P13707)

Metabolites:
Arachidonyl-CoA; Coenzyme A; DG(18:2(9Z,12Z)/20:4(5Z,8Z,11Z,14Z)/0:0); Dihydroxyacetone phosphate; Glycerol 3-phosphate; Hydrogen Ion; LPA(18:2(9Z,12Z)/0:0); Linoleoyl-CoA; NAD; NADH; Osbondoyl-CoA; PA(18:2(9Z,12Z)/20:4(5Z,8Z,11Z,14Z)); Phosphate; TG(18:2(9Z,12Z)/20:4(5Z,8Z,11Z,14Z)/22:5(4Z,7Z,10Z,13Z,16Z)); Water

Reactions and transport:
1. NADH + Dihydroxyacetone phosphate + Hydrogen Ion => NAD + Glycerol 3-phosphate; catalysed by Glycerol-3-phosphate dehydrogenase [NAD(+)], cytoplasmic (Gpd1)
2. Linoleoyl-CoA + Glycerol 3-phosphate => Coenzyme A + LPA(18:2(9Z,12Z)/0:0); catalysed by Glycerol-3-phosphate acyltransferase 1, mitochondrial (Gpam)
3. Transport: LPA(18:2(9Z,12Z)/0:0) [Mitochondrial Outer Membrane] => LPA(18:2(9Z,12Z)/0:0) [Endoplasmic Reticulum Membrane]
4. Arachidonyl-CoA + LPA(18:2(9Z,12Z)/0:0) => Coenzyme A + PA(18:2(9Z,12Z)/20:4(5Z,8Z,11Z,14Z)); catalysed by 1-acyl-sn-glycerol-3-phosphate acyltransferase beta (Agpat2)
5. Water + PA(18:2(9Z,12Z)/20:4(5Z,8Z,11Z,14Z)) => DG(18:2(9Z,12Z)/20:4(5Z,8Z,11Z,14Z)/0:0) + Phosphate; catalysed by Phosphatidate phosphatase LPIN1 (Lpin1)
6. Osbondoyl-CoA + DG(18:2(9Z,12Z)/20:4(5Z,8Z,11Z,14Z)/0:0) => Coenzyme A + TG(18:2(9Z,12Z)/20:4(5Z,8Z,11Z,14Z)/22:5(4Z,7Z,10Z,13Z,16Z)); catalysed by Diacylglycerol O-acyltransferase 1 (Dgat1)

Linked pathways:
Glycolysis via Dihydroxyacetone phosphate